One subsystem of AGORA2 Campylobacter jejuni subsp jejuni HB93 13, a genome-scale metabolic model of Campylobacter jejuni subsp jejuni HB93 13, version 2.01: 12 reactions and 14 genes.

1. Acetyl-CoA:carbon-dioxide ligase (ADP-forming), EC 6.4.1.2
   Acetyl-CoA + Carboxybiotin-carboxyl-carrier protein -> Holocarboxylase (biotin covalent bound to Lys residue of apoC) + Malonyl-CoA  (cytosol)
   Genes: CJJHB9313_RS02550 and CJJHB9313_RS01075
   MetaNetX MNXR48676

2. acetate kinase, EC 2.7.2.1
   Acetate + ATP <-> Acetyl phosphate + ADP  (cytosol)
   Genes: WP_002855173.1 or CJJHB9313_RS03635
   MetaNetX MNXR390

3. (R)-Acetoin racemase
   (R)-Acetoin <-> (S)-Acetoin  (cytosol)
   Genes: CJJHB9313_RS01045 or WP_002857466.1

4. (S)-alpha-hydroxyglutarate dehydrogenase
   NAD+ + (S)-2-Hydroxyglutarate <-> 2-Oxoglutarate + H+ + NADH  (cytosol)
   Genes: WP_002857010.1

5. alcohol dehydrogenase (glycerol), EC 1.1.1.1
   D-Glyceraldehyde + H+ + NADH <-> Glycerol + NAD+  (cytosol)
   Genes: CJJHB9313_RS07375
   MetaNetX MNXR68334

6. D-Lactate Dehydrogenase, EC 1.1.1.28
   D-lactate + NAD+ <-> H+ + NADH + Pyruvate  (cytosol)
   Rhea 16372; KEGG R00704; MetaNetX MNXR101037

7. 2-aceto-2-hydroxybutanoate synthase, EC 2.2.1.6
   2-Oxobutanoate + H+ + Pyruvate -> (S)-2-Aceto-2-hydroxybutanoate + CO2  (cytosol)
   Genes: WP_002857103.1
   MetaNetX MNXR76182

8. Pyruvate-flavodoxin oxidoreductase (EC 1.2.7.-), EC 1.2.7.1
   Acetyl-CoA + CO2 + Reduced ferredoxin <-> CoA + Oxidized ferredoxin + H+ + Pyruvate  (cytosol)
   Genes: CJJHB9313_RS07055 or WP_002851382.1
   MetaNetX MNXR84837

9. L-Lactate dehydrogenase, irreversible
   2 Ferricytochrome c + L-lactate -> 2 Ferrocytochrome C + 2 H+ + Pyruvate  (cytosol)
   Genes: CJJHB9313_RS05670 or WP_002855967.1

10. L-Lactate dehydrogenase (ubiquinone), EC 1.1.2.3
   L-lactate + Ubiquinone-8 -> Pyruvate + Ubiquinol-8  (cytosol)
   Genes: WP_002855967.1 or CJJHB9313_RS05670
   MetaNetX MNXR55668

11. L-Lactate dehydrogenase (menaquinone), EC 1.1.2.3
   L-lactate + Menaquinone 8 -> Menaquinol 8 + Pyruvate  (cytosol)
   Genes: WP_002855967.1 or CJJHB9313_RS05670
   MetaNetX MNXR69304

12. Malic Enzyme (NADP), EC 1.1.1.40
   L-malate + NADP+ -> CO2 + NADPH + Pyruvate  (cytosol)
   Genes: CJJHB9313_RS06255
   Rhea 18256; KEGG R00216; MetaNetX MNXR101443

Subsystem: Pyruvate metabolism